model_ppu5 (SystemsBioinformatics/pub-data): Toluene degradation
Organism: Pseudomonas putida KT2440
5 reactions and 8 genes.

1. R05575 ((Hydroxymethylphenyl)succinyl-CoA+NAD+<=>Benzoylsuccinyl-CoA+NADH+H+) (011003)
   (Hydroxymethylphenyl)succinyl-CoA + NAD+ <=> Benzoylsuccinyl-CoA + NADH + H+  (C 00001)
   Genes: PP_2214 or PP_3282
   KEGG R05575

2. R05584 (Benzylsuccinyl-CoA+2Electron-transferringflavoprotein<=>E-Phenylitaconyl-CoA+2Reducedelectron-transferringflavoprotein) (010971)
   2 Electron-transferring flavoprotein + Benzylsuccinyl-CoA <=> 2 Reduced electron-transferring flavoprotein + E-Phenylitaconyl-CoA  (C 00001)
   Genes: PP_2793 or PP_2437
   KEGG R05584

3. R05299 (4-Methylcatechol+Oxygen<=>3-Methyl-cis,cis-hexadienedioate) (007521)
   4-Methylcatechol + Oxygen <=> 3-Methyl-cis,cis-hexadienedioate  (C 00001)
   Genes: PP_3166 or PP_3713
   KEGG R05299

4. R09222 (2-Chloro-5-methyl-cis-dienelactone+H2O<=>2-Chloro-5-methylmaleylacetate) (009943)
   2-Chloro-5-methyl-cis-dienelactone + H2O <=> 2-Chloro-5-methylmaleylacetate  (C 00001)
   Genes: PP_4178 or PP_1184
   KEGG R09222

5. R09220 (3-Chloro-2-methyldienelactone+H2O<=>3-Chloro-2-methylmaleylacetate) (009944)
   3-Chloro-2-methyldienelactone + H2O <=> 3-Chloro-2-methylmaleylacetate  (C 00001)
   Genes: PP_1184 or PP_4178
   KEGG R09220